Pseudomonas_E_sp_S36_bc31_testmultiplegenomes (TheMEMOLab/SalmonMicrobialGenomeAtlas_SMGA): Nucleotide salvage pathway
Organism: an organism or community that the file does not name
4 reactions and 4 genes.

- Adenine + 5-Phospho-alpha-D-ribose 1-diphosphate => AMP + Diphosphate in the cytosol. Adenine Phosphoribosyltransferase (EC 2.4.2.7, 2.4.2.8), encoded by Pseudomonas_E_sp._S36_bc31__testmultiplegenomes.RAST.CDS.2198.
- Guanine + 5-Phospho-alpha-D-ribose 1-diphosphate => GMP + Diphosphate in the cytosol. Guanine Phosphoribosyltransferase (EC 2.4.2.22, 2.4.2.7, 2.4.2.8), encoded by Pseudomonas_E_sp._S36_bc31__testmultiplegenomes.RAST.CDS.5258.
- Hypoxanthine + 5-Phospho-alpha-D-ribose 1-diphosphate => IMP + Diphosphate in the cytosol. Hypoxanthine Phosphoribosyltransferase (Hypoxanthine) (EC 2.4.2.8), encoded by Pseudomonas_E_sp._S36_bc31__testmultiplegenomes.RAST.CDS.5258.
- 5-Phospho-alpha-D-ribose 1-diphosphate + uracil => Diphosphate + UMP in the cytosol. uracil phosphoribosyltransferase (EC 2.4.2.9), encoded by Pseudomonas_E_sp._S36_bc31__testmultiplegenomes.RAST.CDS.5257 and Pseudomonas_E_sp._S36_bc31__testmultiplegenomes.RAST.CDS.4620.

Genes: Pseudomonas_E_sp._S36_bc31__testmultiplegenomes.RAST.CDS.2198, Pseudomonas_E_sp._S36_bc31__testmultiplegenomes.RAST.CDS.5258, Pseudomonas_E_sp._S36_bc31__testmultiplegenomes.RAST.CDS.5257, Pseudomonas_E_sp._S36_bc31__testmultiplegenomes.RAST.CDS.4620